One subsystem of bin_196 (David-Lee86/min-com-choc), a genome-scale metabolic model of an organism or community that the file does not name: 9 reactions and 16 genes.

- a (6S)-5-formyltetrahydrofolate + ATP -> a 5,10-methenyltetrahydrofolate + ADP + phosphate in the cytosol. 5-Formyltetrahydrofolate cyclo-ligase (ADP-forming), encoded by bin_196_contig81_19350_19667_-.
- a 5,10-methylenetetrahydrofolate + NADP+ <-> a 5,10-methenyltetrahydrofolate + NADPH in the cytosol. 5,10-methylenetetrahydrofolate:NADP+ oxidoreductase, encoded by (bin_196_contig106_20565_20888_-) or (bin_196_contig106_21119_21352_-) or (bin_196_contig106_20363_20611_-).
- a 5,10-methenyltetrahydrofolate + H2O <-> an N10-formyltetrahydrofolate + H+ in the cytosol. 5,10-Methenyltetrahydrofolate 5-hydrolase(decyclizing), encoded by (bin_196_contig106_20565_20888_-) or (bin_196_contig106_21119_21352_-) or (bin_196_contig106_20363_20611_-).
- L-homocysteine + a 5-methyltetrahydrofolate -> L-methionine + a tetrahydrofolate in the cytosol. 5-Methyltetrahydrofolate:L-homocysteine S-methyltransferase, no gene assigned.
- glycine + a tetrahydrofolate + NAD+ -> a 5,10-methylenetetrahydrofolate + ammonium + CO2 + NADH in the cytosol. glycine synthase, no gene assigned.
- a 5,10-methylenetetrahydrofolate + dUMP -> dTMP + a 7,8-dihydrofolate in the cytosol. 5,10-Methylenetetrahydrofolate:dUMP C-methyltransferase, encoded by (bin_196_contig21_1249_1632_+) or (bin_196_contig32_2524_2754_-) or (bin_196_contig21_1788_2012_+) or (bin_196_contig32_2769_2906_-).
- a 7,8-dihydrofolate + NADPH + H+ -> a tetrahydrofolate + NADP+ in the cytosol. 5,6,7,8-Tetrahydrofolate:NADP+ oxidoreductase, encoded by (bin_196_contig17_47375_47509_+) or (bin_196_contig17_47029_47232_+).
- L-serine + a tetrahydrofolate <-> glycine + a 5,10-methylenetetrahydrofolate + H2O in the cytosol. 5,10-Methylenetetrahydrofolate:glycine hydroxymethyltransferase, encoded by (bin_196_contig113_8439_9125_+) or (bin_196_contig113_27828_28076_-) or (bin_196_contig113_28054_28398_-) or (bin_196_contig113_9543_9692_+) or (bin_196_contig113_8998_9423_+) or (bin_196_contig113_28409_28954_-).
- a 5,10-methylenetetrahydrofolate + NADH + H+ -> a 5-methyltetrahydrofolate + NAD+ in the cytosol. RXN-22438, no gene assigned.

Subsystem: N10-formyl-tetrahydrofolate biosynthesis